One subsystem of AGORA2 Cutibacterium acnes HL072PA1, a genome-scale metabolic model of Cutibacterium acnes HL072PA1, version 2.01: 8 reactions and 6 genes.

1. 8-amino-7-oxononanoate synthase, EC 2.3.1.47
   L-alanine + H+ + Pimeloyl-CoA <-> 8-Amino-7-oxononanoate + CO2 + CoA  (cytosol)
   MetaNetX MNXR733

2. adenosylmethionine-8-amino-7-oxononanoate transaminase, EC 2.6.1.62
   8-Amino-7-oxononanoate + S-Adenosyl-L-methionine <-> S-Adenosyl-4-methylthio-2-oxobutanoate + 7,8-Diaminononanoate  (cytosol)
   Genes: 765074.3.1354.peg
   MetaNetX MNXR700

3. dethiobiotin synthase, EC 6.3.3.3
   ATP + CO2 + 7,8-Diaminononanoate -> ADP + Dethiobiotin + 3 H+ + phosphate  (cytosol)
   Genes: 765074.3.1355.peg
   MetaNetX MNXR1455

4. Biotin synthase, EC 2.8.1.6
   S-Adenosyl-L-methionine + Dethiobiotin + Sulfur -> Biotin + 5-Deoxyadenosine + H+ + L-methionine  (cytosol)
   Genes: 765074.3.896.peg
   MetaNetX MNXR81823

5. Biotin-[Acetyl Coenzyme A-Carboxylase] Ligase, EC 6.2.1.11, 6.3.4.10, 6.3.4.11, 6.3.4.15, 6.3.4.9
   ATP + Biotin + H+ -> Biotinyl-5-AMP + Diphosphate  (cytosol)
   Genes: WP_002522304.1
   Rhea 31118; KEGG R01074; MetaNetX MNXR96208

6. biotin-[acetyl-CoA-carboxylase] ligase, irreversible, EC 6.2.1.11, 6.3.4.9, 6.3.4.10, 6.3.4.11, 6.3.4.15
   Biotinyl-5-AMP + Diphosphate -> ATP + Biotin + H+  (cytosol)
   Genes: WP_002522304.1
   MetaNetX MNXR934

7. Holocarboxylase Synthestase (Biotin Protein Ligase)
   Apocarboxylase (Lys residue) + Biotinyl-5-AMP -> AMP + Holocarboxylase (biotin covalent bound to Lys residue of apoC) + H+  (cytosol)
   Genes: WP_002522304.1
   MetaNetX MNXR96332

8. biotin-carboxyl-carrier-protein:carbon-dioxide ligase (ADP-forming)
   Holocarboxylase (biotin covalent bound to Lys residue of apoC) + ATP + Bicarbonate -> ADP + Carboxybiotin-carboxyl-carrier protein + H+ + phosphate  (cytosol)
   Genes: (HMPREF9572_RS10435 and unknown genes and HMPREF9572_RS10435) or WP_002516545.1

Subsystem: Biotin metabolism